Cardiolipin Biosynthesis CL(14:0/20:2(11Z,14Z)/18:2(9Z,12Z)/18:0) (SMP0201735)

Organism: Homo sapiens
Category: Metabolite Pathway / Metabolic

Summary
Cardiolipin (CL) is an important component of the inner mitochondrial membrane where it constitutes about 20% of the total lipid composition. It is essential for the optimal function of numerous enzymes that are involved in mitochondrial energy metabolism (Wikipedia). Cardiolipin biosynthesis occurs mainly in the mitochondria, but there also exists an alternative synthesis route for CDP-diacylglycerol that takes place in the endoplasmic reticulum. This second route may supplement this pathway. All membrane-localized enzymes are coloured dark green in the image. First, dihydroxyacetone phosphate (or glycerone phosphate) from glycolysis is used by the cytosolic enzyme glycerol-3-phosphate dehydrogenase [NAD(+)] to synthesize sn-glycerol 3-phosphate. Second, the mitochondrial outer membrane enzyme glycerol-3-phosphate acyltransferase esterifies an acyl-group to the sn-1 position of sn-glycerol 3-phosphate to form 1-acyl-sn-glycerol 3-phosphate (lysophosphatidic acid or LPA). Third, the enzyme 1-acyl-sn-glycerol-3-phosphate acyltransferase converts LPA into phosphatidic acid (PA or 1,2-diacyl-sn-glycerol 3-phosphate) by esterifying an acyl-group to the sn-2 position of the glycerol backbone. PA is then transferred to the inner mitochondrial membrane to continue cardiolipin synthesis. Fourth, magnesium-dependent phosphatidate cytidylyltransferase catalyzes the conversion of PA into CDP-diacylglycerol. Fifth, CDP-diacylglycerol--glycerol-3-phosphate 3-phosphatidyltransferase synthesizes phosphatidylglycerophosphate (PGP). Sixth, phosphatidylglycerophosphatase and protein-tyrosine phosphatase dephosphorylates PGP to form phosphatidylglycerol (PG). Last, cardiolipin synthase catalyzes the synthesis of cardiolipin by transferring a phosphatidyl group from a second CDP-diacylglycerol to PG. It requires a divalent metal cation cofactor.

Proteins
Glycerol-3-phosphate dehydrogenase [NAD(+)], cytoplasmic (GPD1, P21695); 1-Acyl-sn-glycerol-3-phosphate acyltransferase epsilon (AGPAT5, Q9NUQ2); Phosphatidate cytidylyltransferase 2 (CDS2, O95674); CDP-diacylglycerol--glycerol-3-phosphate 3-phosphatidyltransferase, mitochondrial (PGS1, Q32NB8); Phosphatidylglycerophosphatase and protein-tyrosine phosphatase 1 (PTPMT1, Q8WUK0); Cardiolipin synthase (CRLS1, Q9UJA2); Glycerol-3-phosphate acyltransferase

Genes in the diagram
GPAM

Metabolites
CDP-DG(18:2(9Z,12Z)/18:0); Coenzyme A; Cytidine monophosphate; Cytidine triphosphate; Dihydroxyacetone phosphate; Eicosadienoyl-CoA; Glycerol 3-phosphate; Hydrogen Ion; LysoPA(14:0/0:0); NAD; NADH; PA(14:0/20:2(11Z,14Z)); PG(16:0/16:0); Phosphate; Pyrophosphate; Tetradecanoyl-CoA ; Water

Reactions among these elements
1. Dihydroxyacetone phosphate + NADH => Glycerol 3-phosphate + NAD; enzyme: Glycerol-3-phosphate dehydrogenase [NAD(+)], cytoplasmic (GPD1)
2. Tetradecanoyl-CoA  + Glycerol 3-phosphate => Coenzyme A + LysoPA(14:0/0:0); enzyme: Glycerol-3-phosphate acyltransferase (GPAM), glycerol-3-phosphate acyltransferase
3. LysoPA(14:0/0:0) + Eicosadienoyl-CoA => Coenzyme A + PA(14:0/20:2(11Z,14Z)); enzyme: 1-Acyl-sn-glycerol-3-phosphate acyltransferase epsilon

References
PMID 16678169, PMID 21173190, PMID 22409430, PMID 18238778, PMID 16460752, PMID 24549054, PMID 7772607, PMID 14702039, PMID 17974005